One subsystem of Skeletal Muscle ['T1(81375)'] (ACabbia/tissueModels-distance), a genome-scale metabolic model of an organism or community that the file does not name: 14 reactions and 11 genes.
The model file names no subsystems; reactions are grouped by the subsystem or pathway that their identifiers have in BiGG, VMH, KEGG or MetaCyc, so a group may be only a fragment of its pathway.

1. Aminobutyraldehyde dehydrogenase, EC 1.2.1.-, 1.2.1.19, 1.2.1.3
   4-ammoniobutanal + H2O + NAD(1-) -> gamma-aminobutyric acid + 2 H+ + NADH(2-)  (cytoplasm)
   Genes: HGNC:412

2. adenosylmethionine decarboxylase, EC 4.1.1.50
   S-adenosyl-L-methionine + H+ -> S-adenosylmethioninaminium + CO2  (cytoplasm)
   Genes: HGNC:457

3. spermidine synthase, EC 2.5.1.16
   S-adenosylmethioninaminium + 1,4-butanediammonium -> 5'-S-methyl-5'-thioadenosine + H+ + spermidine(3+)  (cytoplasm)
   Genes: HGNC:11296

4. arginine decarboxylase (m), EC 4.1.1.19
   L-argininium(1+) + H+ -> agmatinium(2+) + CO2  (mitochondrion)
   Genes: HGNC:29957

5. agmatinase (m), EC 3.5.3.11
   agmatinium(2+) + H2O -> 1,4-butanediammonium + Urea  (mitochondrion)
   Genes: HGNC:18407

6. argininosuccinate synthase, EC 6.3.4.5
   L-aspartate(1-) + ATP(4-) + L-citrulline -> AMP(2-) + (N(omega)-L-arginino)succinate(1-) + H+ + diphosphate(3-)  (cytoplasm)
   Genes: HGNC:758

7. argininosuccinate lyase, EC 4.3.2.1
   (N(omega)-L-arginino)succinate(1-) <-> L-argininium(1+) + fumarate(2-)  (cytoplasm)
   Genes: HGNC:746

8. Ornithine Decarboxylase, EC 4.1.1.17
   H+ + ornithine -> CO2 + 1,4-butanediammonium  (cytoplasm)
   Genes: HGNC:8109

9. L-1-pyrroline-3-hydroxy-5-carboxylate dehydrogenase, EC 1.2.1.88, 1.5.1, 1.5.1.12
   (3R,5S)-1-pyrroline-3-hydroxy-5-carboxylic acid + 2 H2O + NAD(1-) -> erythro-4-hydroxy-L-glutamate(1-) + H+ + NADH(2-)  (mitochondrion)
   Genes: HGNC:406

10. L-erythro-4-Hydroxyglutamate:2-oxoglutarate aminotransferase 2, mitochondrial
   erythro-4-hydroxy-L-glutamate(1-) + oxaloacetate(2-) -> 4-hydroxy-2-oxoglutarate(2-) + L-aspartate(1-)  (mitochondrion)
   Genes: HGNC:4433

11. 2-dehydro-3-deoxy-phosphogluconate aldolase, mitochondrial, EC 4.1.3.16, 4.1.3.42
   4-hydroxy-2-oxoglutarate(2-) <-> glyoxylate + pyruvate  (mitochondrion)

12. L-erythro-4-Hydroxyglutamate:2-oxoglutarate aminotransferase, mitochondrial, EC 2.6.1.23
   2-oxoglutarate(2-) + erythro-4-hydroxy-L-glutamate(1-) -> 4-hydroxy-2-oxoglutarate(2-) + L-glutamate(1-)  (mitochondrion)
   Genes: HGNC:4433

13. pyrroline-5-carboxylate reductase (m), EC 1.5.1.2
   1-pyrroline-5-carboxylate + 2 H+ + NADPH(4-) -> NADP(3-) + L-proline  (mitochondrion)
   Genes: HGNC:9721

14. L-1-Pyrroline-3-hydroxy-5-carboxylate:NADP+ oxidoreductase Arginine and proline metabolism EC:1.5.1.12, EC 1.2.1.88
   (3R,5S)-1-pyrroline-3-hydroxy-5-carboxylic acid + 2 H2O + NADP(3-) -> erythro-4-hydroxy-L-glutamate(1-) + H+ + NADPH(4-)  (mitochondrion)
   Genes: HGNC:406

Genes: HGNC:412, HGNC:457, HGNC:18407, HGNC:29957, HGNC:746, HGNC:758, HGNC:4433, HGNC:8109, HGNC:9721, HGNC:406, HGNC:11296

Subsystem: Arginine and proline metabolism